Lactobacillus sp. HMSC068F07 (Tjmoutinho/Lactobacillus): Carbon fixation in photosynthetic organisms
Organism: Lactobacillus sp. HMSC068F07
4 reactions and 7 genes.
The model file names no subsystems; reactions are grouped by the subsystem or pathway that their identifiers have in BiGG, VMH, KEGG or MetaCyc, so a group may be only a fragment of its pathway.

1. Sedoheptulose 1,7-bisphosphate D-glyceraldehyde-3-phosphate-lyase (rxn01334_c), EC 4.1.2.-, 4.1.2.13
   Sedoheptulose 1,7-bisphosphate <=> Glycerone-phosphate + D-Erythrose4-phosphate  (cytosol)
   Genes: 1739365_._3_._peg_._269 or 1739365_._3_._peg_._2828 or 1739365_._3_._peg_._2916

2. D-Fructose 6-phosphate:D-glyceraldehyde-3-phosphate glycolaldehyde transferase (rxn00785_c), EC 2.2.1.1
   D-fructose-6-phosphate + Glyceraldehyde3-phosphate <=> D-Xylulose5-phosphate + D-Erythrose4-phosphate  (cytosol)
   Genes: 1739365_._3_._peg_._2689

3. Sedoheptulose 1,7-bisphosphate 1-phosphohydrolase (rxn01345_c), EC 3.1.3.11, 3.1.3.37
   H2O + Sedoheptulose 1,7-bisphosphate => Phosphate + Sedoheptulose7-phosphate  (cytosol)
   Genes: 1739365_._3_._peg_._1900

4. D-fructose-6-phosphate D-erythrose-4-phosphate-lyase (adding phosphate; acetyl-phosphate-forming) (rxn00548_c), EC 4.1.2.22
   Phosphate + D-fructose-6-phosphate => H2O + Acetylphosphate + D-Erythrose4-phosphate  (cytosol)
   Genes: 1739365_._3_._peg_._1543 or 1739365_._3_._peg_._2837